bin77.mdl (vicru93/Community-scale-metabolic-modelling-in-AD): Transport, extracellular
Organism: an organism or community that the file does not name
12 reactions and 4 genes.
The model file names no subsystems; reactions are grouped by the subsystem or pathway that their identifiers have in BiGG, VMH, KEGG or MetaCyc, so a group may be only a fragment of its pathway.

1. Transport of succinate, extracellular, EC 2.A.56.-.-
   Succinate [extracellular space] + H+ [extracellular space] <=> Succinate [cytosol] + H+ [cytosol]
   Genes: bin77.fa_assembly.RAST.CDS.87_mRNA and bin77.fa_assembly.RAST.CDS.87
   MetaNetX MNXR104622

2. Transport of citrate, extracellular, EC 2.A.1.6.-
   H+ [extracellular space] + Citrate [extracellular space] <=> H+ [cytosol] + Citrate [cytosol]
   Genes: bin77.fa_assembly.RAST.CDS.547_mRNA and bin77.fa_assembly.RAST.CDS.547
   MetaNetX MNXR96746

3. Maltose permease MAL31, EC 2.A.56.-.-
   H+ [extracellular space] + L-Malate [extracellular space] <=> H+ [cytosol] + L-Malate [cytosol]
   Genes: bin77.fa_assembly.RAST.CDS.547_mRNA and bin77.fa_assembly.RAST.CDS.547
   MetaNetX MNXR101372

4. Ammonia transport via diffusion
   NH3 [extracellular space] <=> NH3 [cytosol]
   Rhea 28749; MetaNetX MNXR101950

5. Methanol diffusion
   Methanol [extracellular space] <=> Methanol [cytosol]
   MetaNetX MNXR101464

6. acetaldehyde transport via diffusion (extracellular to periplasm)
   Acetaldehyde [cytosol] <=> Acetaldehyde [extracellular space]
   MetaNetX MNXR95212

7. h2s transport (periplasm)
   H2S [cytosol] <=> H2S [extracellular space]
   MetaNetX MNXR100494

8. nitrite transport in via proton symport, reversible
   H+ [extracellular space] + Nitrite [extracellular space] => Nitrite [cytosol] + H+ [cytosol]
   MetaNetX MNXR101984

9. calcium transport in/out via proton antiporter, EC 2.A.19.-.-
   Ca2+ [extracellular space] + H+ [cytosol] => Ca2+ [cytosol] + H+ [extracellular space]
   MetaNetX MNXR96437

10. Thiamine transporter
   H+ [extracellular space] + Thiamin [extracellular space] => H+ [cytosol] + Thiamin [cytosol]
   MetaNetX MNXR138863

11. GABA-specific permease
   H+ [extracellular space] + 5-Aminolevulinate [extracellular space] => H+ [cytosol] + 5-Aminolevulinate [cytosol]
   MetaNetX MNXR95061

12. NADP transporter
   NADP [extracellular space] => NADP [cytosol]
   MetaNetX MNXR101896